Metabolic pathways - Flavobacterium agricola (part 2 of 5)
KEGG pathway fag01100
Organism: Flavobacterium agricola (Prokaryotes > Bacteria > Bacteroidota > Flavobacterium)
Derived from the reference map by orthology, which does not show that the pathway is active here.
Only part of this genome's gene assignments is listed here.

## Coenzyme A biosynthesis, pantothenate => CoA (module M00120, complete in this genome)
3. (R)-4'-Phosphopantothenoyl-L-cysteine <=> Pantetheine 4'-phosphate. (R)-4'-Phosphopantothenoyl-L-cysteine <=> Pantetheine 4'-phosphate + CO2 (R03269, EC 4.1.1.36). Catalysed by phosphopantothenoylcysteine decarboxylase / phosphopantothenate---cysteine ligase: coaBC.
4. Pantetheine 4'-phosphate <=> Dephospho-CoA. ATP + Pantetheine 4'-phosphate <=> Diphosphate + Dephospho-CoA (R03035, EC 2.7.7.3). Catalysed by pantetheine-phosphate adenylyltransferase: coaD (K5I29_02650).
5. Dephospho-CoA <=> CoA. ATP + Dephospho-CoA <=> ADP + CoA (R00130, EC 2.7.1.24). Catalysed by dephospho-CoA kinase: coaE (K5I29_02745).

## Methionine degradation (module M00035, complete in this genome)
1. L-Methionine <=> S-Adenosyl-L-methionine. Orthophosphate + Diphosphate + S-Adenosyl-L-methionine <=> ATP + L-Methionine + H2O (R00177, EC 2.5.1.6). Catalysed by S-adenosylmethionine synthetase: metK (K5I29_13150).
2. S-Adenosyl-L-methionine <=> S-Adenosyl-L-homocysteine. S-Adenosyl-L-methionine + DNA cytosine <=> S-Adenosyl-L-homocysteine + 5-Methylcytosine in DNA (R04858, EC 2.1.1.37). Catalysed by DNA (cytosine-5)-methyltransferase 1: K5I29_04260, K5I29_04270.
3. S-Adenosyl-L-homocysteine <=> L-Homocysteine. S-Adenosyl-L-homocysteine + H2O <=> Adenosine + L-Homocysteine (R00192, EC 3.13.2.1). Catalysed by adenosylhomocysteinase: ahcY (K5I29_09910).
4. L-Serine + L-Homocysteine <=> L-Cystathionine. L-Serine + L-Homocysteine <=> L-Cystathionine + H2O (R01290, EC 4.2.1.22). Catalysed by cystathionine beta-synthase: K5I29_02735, K5I29_08360.

## Adenine ribonucleotide biosynthesis, IMP => ADP,ATP (module M00049, complete in this genome)
1. IMP <=> N6-(1,2-Dicarboxyethyl)-AMP. GTP + IMP + L-Aspartate <=> GDP + Orthophosphate + N6-(1,2-Dicarboxyethyl)-AMP (R01135, EC 6.3.4.4). Catalysed by adenylosuccinate synthase: K5I29_07420.
2. N6-(1,2-Dicarboxyethyl)-AMP <=> AMP. N6-(1,2-Dicarboxyethyl)-AMP <=> Fumarate + AMP (R01083, EC 4.3.2.2). Catalysed by adenylosuccinate lyase: purB.
3. AMP <=> ADP. ATP + AMP <=> 2 ADP (R00127, EC 2.7.4.3). Catalysed by adenylate kinase: K5I29_01080.
4. ADP <=> ATP. ATP + NDP <=> ADP + Nucleoside triphosphate (R00331, EC 2.7.4.6). Catalysed by nucleoside-diphosphate kinase: K5I29_07585.

## CMP-KDO biosynthesis, ribulose-5P => CMP-KDO (module M00063, complete in this genome)
1. D-Ribulose 5-phosphate <=> D-Arabinose 5-phosphate. D-Arabinose 5-phosphate <=> D-Ribulose 5-phosphate (R01530, EC 5.3.1.13). Catalysed by arabinose-5-phosphate isomerase: K5I29_07990.
2. D-Arabinose 5-phosphate <=> 3-Deoxy-D-manno-octulosonate 8-phosphate. 3-Deoxy-D-manno-octulosonate 8-phosphate + Orthophosphate <=> Phosphoenolpyruvate + D-Arabinose 5-phosphate + H2O (R03254, EC 2.5.1.55). Catalysed by 2-dehydro-3-deoxyphosphooctonate aldolase (KDO 8-P synthase): kdsA (K5I29_05945).
3. 3-Deoxy-D-manno-octulosonate 8-phosphate <=> 3-Deoxy-D-manno-octulosonate. 3-Deoxy-D-manno-octulosonate 8-phosphate + H2O <=> 3-Deoxy-D-manno-octulosonate + Orthophosphate (R03350, EC 3.1.3.45). Catalysed by 3-deoxy-D-manno-octulosonate 8-phosphate phosphatase (KDO 8-P phosphatase): K5I29_04610.
4. 3-Deoxy-D-manno-octulosonate <=> CMP-3-deoxy-D-manno-octulosonate. CTP + 3-Deoxy-D-manno-octulosonate <=> Diphosphate + CMP-3-deoxy-D-manno-octulosonate (R03351, EC 2.7.7.38). Catalysed by 3-deoxy-manno-octulosonate cytidylyltransferase (CMP-KDO synthetase): kdsB (K5I29_04690).

## C1-unit interconversion, prokaryotes (module M00140, complete in this genome)
1. Tetrahydrofolate <=> 5,10-Methylenetetrahydrofolate. 5,10-Methylenetetrahydrofolate + Glycine + H2O <=> Tetrahydrofolate + L-Serine (R00945, EC 2.1.2.1). Catalysed by glycine hydroxymethyltransferase: K5I29_06785.
2. 5,10-Methylenetetrahydrofolate <=> 5,10-Methenyltetrahydrofolate. 5,10-Methylenetetrahydrofolate + NADP+ <=> 5,10-Methenyltetrahydrofolate + NADPH (R01220, EC 1.5.1.5). Catalysed by methylenetetrahydrofolate dehydrogenase (NADP+) / methenyltetrahydrofolate cyclohydrolase: K5I29_13280.
3. 5,10-Methenyltetrahydrofolate <=> 10-Formyltetrahydrofolate. 5,10-Methenyltetrahydrofolate + H2O <=> 10-Formyltetrahydrofolate + H+ (R01655, EC 3.5.4.9). Catalysed by methylenetetrahydrofolate dehydrogenase (NADP+) / methenyltetrahydrofolate cyclohydrolase: K5I29_13280.
4. 10-Formyltetrahydrofolate <=> Tetrahydrofolate. Tetrahydrofolate + Formate + ATP <=> ADP + Orthophosphate + 10-Formyltetrahydrofolate (R00943, EC 6.3.4.3). Catalysed by formate--tetrahydrofolate ligase: K5I29_08100.

## Glycine cleavage system (module M00621, complete in this genome)
1. Glycine + Lipoylprotein <=> [Protein]-S8-aminomethyldihydrolipoyllysine + CO2 (R03425, EC 1.4.4.2). Catalysed by glycine cleavage system P protein (glycine dehydrogenase): gcvP (K5I29_01520).
2. [Protein]-S8-aminomethyldihydrolipoyllysine + Tetrahydrofolate <=> Dihydrolipoylprotein + 5,10-Methylenetetrahydrofolate + Ammonia (R04125, EC 2.1.2.10). Catalysed by glycine cleavage system T protein (aminomethyltransferase): gcvT (K5I29_04990).
3. Dihydrolipoylprotein <=> Lipoylprotein. Dihydrolipoylprotein + NAD+ <=> Lipoylprotein + NADH + H+ (R03815, EC 1.8.1.4). Catalysed by dihydrolipoyl dehydrogenase: lpdA.
4. From the substrate of step 2: Glycine + Tetrahydrofolate <=> Ammonia + 5,10-Methylenetetrahydrofolate. Glycine + Tetrahydrofolate + NAD+ <=> 5,10-Methylenetetrahydrofolate + Ammonia + CO2 + NADH + H+ (R01221, EC 1.4.1.27). Catalysed by glycine cleavage system P protein (glycine dehydrogenase): gcvP; dihydrolipoyl dehydrogenase: lpdA; glycine cleavage system T protein (aminomethyltransferase): gcvT; glycine cleavage system H protein: gcvH (K5I29_09580).

## Catechol ortho-cleavage, catechol => 3-oxoadipate (module M00568, complete in this genome)
1. Catechol <=> cis,cis-Muconate. Catechol + Oxygen <=> cis,cis-Muconate (R00817, EC 1.13.11.1). Catalysed by catechol 1,2-dioxygenase: K5I29_09280.
2. cis,cis-Muconate <=> (S)-5-Oxo-2,5-dihydrofuran-2-acetate (R06989, EC 5.5.1.1). Catalysed by muconate cycloisomerase: K5I29_09270.
3. (S)-5-Oxo-2,5-dihydrofuran-2-acetate <=> 2-Oxo-2,3-dihydrofuran-5-acetate (R06990, EC 5.3.3.4). Catalysed by muconolactone D-isomerase: K5I29_09275.
4. 2-Oxo-2,3-dihydrofuran-5-acetate <=> 3-Oxoadipate. 2-Oxo-2,3-dihydrofuran-5-acetate + H2O <=> 3-Oxoadipate (R02991, EC 3.1.1.24). Catalysed by 3-oxoadipate enol-lactonase: pcaD (K5I29_09305).

## Fatty acid biosynthesis, initiation (module M00082, complete in this genome)
1. Acetyl-CoA <=> Malonyl-CoA. ATP + Acetyl-CoA + HCO3- <=> ADP + Orthophosphate + Malonyl-CoA (R00742, EC 6.4.1.2). Catalysed by acetyl-CoA carboxylase, biotin carboxylase subunit: K5I29_07745, accC (K5I29_12170); acetyl-CoA carboxylase carboxyl transferase subunit alpha: K5I29_07775; acetyl-CoA carboxylase carboxyl transferase subunit beta: accD (K5I29_13045); acetyl-CoA carboxylase biotin carboxyl carrier protein: accB (K5I29_12165).
2. Malonyl-CoA <=> Malonyl-[acyl-carrier protein]. Malonyl-CoA + Acyl-carrier protein <=> CoA + Malonyl-[acyl-carrier protein] (R01626, EC 2.3.1.39). Catalysed by [acyl-carrier-protein] S-malonyltransferase: fabD (K5I29_09785).
3. From the substrate of step 1: Acetyl-CoA <=> Acetyl-[acyl-carrier protein]. Reaction R01624.
4. Acetyl-[acyl-carrier protein] + Malonyl-[acyl-carrier protein] <=> Acetoacetyl-[acp]. Reaction R04355 (K5I29_10925, K5I29_11005), as in step 1 of module M00083.
  Alternative to steps 3-4: Acetyl-CoA + Malonyl-[acyl-carrier protein] <=> Acetoacetyl-[acp]. Acetyl-CoA + Malonyl-[acyl-carrier protein] <=> Acetoacetyl-[acp] + CoA + CO2 (R10707, EC 2.3.1.180). Catalysed by 3-oxoacyl-[acyl-carrier-protein] synthase III: K5I29_01340, K5I29_07310, K5I29_12160.

## dTDP-L-Rha biosynthesis, Glc-1P => dTDP-L-Rha (module M00793, complete in this genome)
1. D-Glucose 1-phosphate <=> dTDP-glucose. dTTP + D-Glucose 1-phosphate <=> Diphosphate + dTDP-glucose (R02328, EC 2.7.7.24). Catalysed by glucose-1-phosphate thymidylyltransferase: K5I29_10295, rfbA (K5I29_10670).
2. dTDP-glucose <=> dTDP-4-oxo-6-deoxy-D-glucose. dTDP-glucose <=> dTDP-4-oxo-6-deoxy-D-glucose + H2O (R06513, EC 4.2.1.46). Catalysed by dTDP-glucose 4,6-dehydratase: rfbB (K5I29_10665).
3. dTDP-4-oxo-6-deoxy-D-glucose <=> dTDP-4-dehydro-beta-L-rhamnose (R06514, EC 5.1.3.13). Catalysed by dTDP-4-dehydrorhamnose 3,5-epimerase: rfbC (K5I29_10675).
4. dTDP-4-dehydro-beta-L-rhamnose <=> dTDP-L-rhamnose. dTDP-L-rhamnose + NADP+ <=> dTDP-4-dehydro-beta-L-rhamnose + NADPH + H+ (R02777, EC 1.1.1.133). Catalysed by dTDP-4-dehydrorhamnose reductase: rfbD (K5I29_10680).

## Lipoic acid biosynthesis, plants and bacteria, octanoyl-ACP => dihydrolipoyl-E2/H (module M00881, complete in this genome)
1. Octanoyl-[acp] <=> [Lipoyl-carrier protein E2]-N6-octanoyl-L-lysine. Octanoyl-[acp] + Lipoyl-carrier protein E2 <=> [Lipoyl-carrier protein E2]-N6-octanoyl-L-lysine + Acyl-carrier protein (R12427, EC 2.3.1.181). Catalysed by lipoyl(octanoyl) transferase: lipB (K5I29_08385).
2. [Lipoyl-carrier protein E2]-N6-octanoyl-L-lysine <=> Enzyme N6-(dihydrolipoyl)lysine. [Lipoyl-carrier protein E2]-N6-octanoyl-L-lysine + [Fe-S] cluster scaffold protein carrying a [4Fe-4S]2+ cluster + 2 S-Adenosyl-L-methionine + 2 Reduced [2Fe-2S] ferredoxin + 8 H+ <=> Enzyme N6-(dihydrolipoyl)lysine + [Fe-S] cluster scaffold protein + 2 Hydrogen sulfide + 4 Fe2+ + 2 L-Methionine + 2 5'-Deoxyadenosine + 2 Oxidized [2Fe-2S] ferredoxin (R12423, EC 2.8.1.8). Catalysed by lipoyl synthase: lipA (K5I29_01635).
3. From the substrate of step 1: Octanoyl-[acp] <=> [Glycine cleavage system H]-N6-octanoyl-L-lysine. Octanoyl-[acp] + Glycine cleavage system H <=> [Glycine cleavage system H]-N6-octanoyl-L-lysine + Acyl-carrier protein (R12428, EC 2.3.1.181). Catalysed by lipoyl(octanoyl) transferase: lipB.
4. [Glycine cleavage system H]-N6-octanoyl-L-lysine <=> Dihydrolipoylprotein. [Glycine cleavage system H]-N6-octanoyl-L-lysine + [Fe-S] cluster scaffold protein carrying a [4Fe-4S]2+ cluster + 2 S-Adenosyl-L-methionine + 2 Reduced [2Fe-2S] ferredoxin + 8 H+ <=> Dihydrolipoylprotein + [Fe-S] cluster scaffold protein + 2 Hydrogen sulfide + 4 Fe2+ + 2 L-Methionine + 2 5'-Deoxyadenosine + 2 Oxidized [2Fe-2S] ferredoxin (R12424, EC 2.8.1.8). Catalysed by lipoyl synthase: lipA.

## UDP-GalNAcA biosynthesis, UDP-GlcNAc => UDP-GalNAcA (module M01036, complete in this genome)
1. UDP-N-acetyl-alpha-D-glucosamine <=> UDP-N-acetyl-2-amino-2-deoxy-D-glucuronate. UDP-N-acetyl-alpha-D-glucosamine + 2 NAD+ + H2O <=> UDP-N-acetyl-2-amino-2-deoxy-D-glucuronate + 2 NADH + 2 H+ (R00421, EC 1.1.1.136). Catalysed by UDP-N-acetyl-D-glucosamine/UDP-N-acetyl-D-galactosamine dehydrogenase: K5I29_08170.
2. UDP-N-acetyl-2-amino-2-deoxy-D-glucuronate <=> UDP-N-acetyl-D-galactosaminuronic acid (R08706, EC 5.1.3.45). Catalysed by UDP-N-acetylglucosamine/UDP-N-acetyl-alpha-D-glucosaminouronate 4-epimerase: K5I29_08180.
3. From the substrate of step 1: UDP-N-acetyl-alpha-D-glucosamine <=> UDP-N-acetyl-D-galactosamine (R00418, EC 5.1.3.7). Catalysed by UDP-N-acetylglucosamine/UDP-N-acetyl-alpha-D-glucosaminouronate 4-epimerase: K5I29_08180.
4. UDP-N-acetyl-D-galactosamine <=> UDP-N-acetyl-D-galactosaminuronic acid. UDP-N-acetyl-D-galactosamine + 2 NAD+ + H2O <=> UDP-N-acetyl-D-galactosaminuronic acid + 2 NADH + 2 H+ (R06894, EC 1.1.1.-). Catalysed by UDP-N-acetyl-D-glucosamine/UDP-N-acetyl-D-galactosamine dehydrogenase: K5I29_08170.

## C10-C20 isoprenoid biosynthesis, bacteria (module M00364, complete in this genome)
1. Dimethylallyl diphosphate + Isopentenyl diphosphate <=> Geranyl diphosphate. Dimethylallyl diphosphate + Isopentenyl diphosphate <=> Diphosphate + Geranyl diphosphate (R01658, EC 2.5.1.1). Catalysed by geranylgeranyl diphosphate synthase, type II: K5I29_12450.
2. Geranyl diphosphate + Isopentenyl diphosphate <=> trans,trans-Farnesyl diphosphate. Geranyl diphosphate + Isopentenyl diphosphate <=> Diphosphate + trans,trans-Farnesyl diphosphate (R02003, EC 2.5.1.10). Catalysed by geranylgeranyl diphosphate synthase, type II: K5I29_12450.
3. trans,trans-Farnesyl diphosphate + Isopentenyl diphosphate <=> Geranylgeranyl diphosphate. trans,trans-Farnesyl diphosphate + Isopentenyl diphosphate <=> Diphosphate + Geranylgeranyl diphosphate (R02061, EC 2.5.1.29). Catalysed by geranylgeranyl diphosphate synthase, type II: K5I29_12450.

## Phosphatidylethanolamine (PE) biosynthesis, PA => PS => PE (module M00093, complete in this genome)
1. Phosphatidate <=> CDP-diacylglycerol. CTP + Phosphatidate <=> Diphosphate + CDP-diacylglycerol (R01799, EC 2.7.7.41). Catalysed by phosphatidate cytidylyltransferase: K5I29_02630.
2. CDP-diacylglycerol <=> Phosphatidylserine. CDP-diacylglycerol + L-Serine <=> CMP + Phosphatidylserine (R01800, EC 2.7.8.8). Catalysed by CDP-diacylglycerol---serine O-phosphatidyltransferase: K5I29_08015.
3. Phosphatidylserine <=> Phosphatidylethanolamine. Phosphatidylserine <=> Phosphatidylethanolamine + CO2 (R02055, EC 4.1.1.65). Catalysed by phosphatidylserine decarboxylase: K5I29_02635.

## GDP-Man biosynthesis, Fru-6P => GDP-Man (module M01000, complete in this genome)
1. D-Fructose 6-phosphate <=> D-Mannose 6-phosphate. D-Mannose 6-phosphate <=> D-Fructose 6-phosphate (R00772, EC 5.3.1.8). Catalysed by mannose-6-phosphate isomerase: K5I29_01260.
2. D-Mannose 6-phosphate <=> D-Mannose 1-phosphate (R01818, EC 5.4.2.8). Catalysed by phosphomannomutase: glmM (K5I29_01490).
3. D-Mannose 1-phosphate <=> GDP-mannose. GTP + D-Mannose 1-phosphate <=> Diphosphate + GDP-mannose (R00885, EC 2.7.7.13). Catalysed by mannose-1-phosphate guanylyltransferase: K5I29_00570.

## Proline degradation, proline => glutamate (module M00970, complete in this genome)
1. L-Proline <=> (S)-1-Pyrroline-5-carboxylate. L-Proline + Quinone <=> (S)-1-Pyrroline-5-carboxylate + Hydroquinone (R01253, EC 1.5.5.2). Catalysed by proline dehydrogenase: K5I29_05300.
2. (S)-1-Pyrroline-5-carboxylate <=> L-Glutamate 5-semialdehyde. L-Glutamate 5-semialdehyde <=> (S)-1-Pyrroline-5-carboxylate + H2O (R03314). Non-enzymatic.
3. L-Glutamate 5-semialdehyde <=> L-Glutamate. L-Glutamate 5-semialdehyde + NADP+ + H2O <=> L-Glutamate + NADPH + H+ (R13148, EC 1.2.1.88). Catalysed by 1-pyrroline-5-carboxylate dehydrogenase: pruA (K5I29_09190).

## Tetrahydrofolate biosynthesis, GTP => THF (module M00126, partly present)
1. GTP <=> Formamidopyrimidine nucleoside triphosphate. GTP + H2O <=> Formamidopyrimidine nucleoside triphosphate (R00428, EC 3.5.4.16). Catalysed by GTP cyclohydrolase IA: folE (K5I29_01705).
2. Formamidopyrimidine nucleoside triphosphate <=> 2,5-Diaminopyrimidine nucleoside triphosphate. Formamidopyrimidine nucleoside triphosphate + H2O <=> 2,5-Diaminopyrimidine nucleoside triphosphate + Formate (R05046, EC 3.5.4.16). Catalysed by GTP cyclohydrolase IA: folE.
3. 2,5-Diaminopyrimidine nucleoside triphosphate <=> 2,5-Diamino-6-(5'-triphosphoryl-3',4'-trihydroxy-2'-oxopentyl)-amino-4-oxopyrimidine (R05048, EC 3.5.4.16). Catalysed by GTP cyclohydrolase IA: folE.
4. 2,5-Diamino-6-(5'-triphosphoryl-3',4'-trihydroxy-2'-oxopentyl)-amino-4-oxopyrimidine <=> 7,8-Dihydroneopterin 3'-triphosphate. 7,8-Dihydroneopterin 3'-triphosphate + H2O <=> 2,5-Diamino-6-(5'-triphosphoryl-3',4'-trihydroxy-2'-oxopentyl)-amino-4-oxopyrimidine (R04639, EC 3.5.4.16). Catalysed by GTP cyclohydrolase IA: folE.
5. 7,8-Dihydroneopterin 3'-triphosphate <=> Dihydroneopterin phosphate. Reaction R04638.
6. Dihydroneopterin phosphate <=> 7,8-Dihydroneopterin. Reaction R04621.
  Alternative to steps 5-6: 7,8-Dihydroneopterin 3'-triphosphate <=> 7,8-Dihydroneopterin. 7,8-Dihydroneopterin 3'-triphosphate + 3 H2O <=> 7,8-Dihydroneopterin + 3 Orthophosphate (R04620, EC 3.1.3.1). Catalysed by alkaline phosphatase: K5I29_05695.
7. 7,8-Dihydroneopterin <=> 6-(Hydroxymethyl)-7,8-dihydropterin. 7,8-Dihydroneopterin <=> Glycolaldehyde + 6-(Hydroxymethyl)-7,8-dihydropterin (R03504, EC 4.1.2.25). Catalysed by 7,8-dihydroneopterin aldolase/epimerase/oxygenase: folB (K5I29_10765).
8. 6-(Hydroxymethyl)-7,8-dihydropterin <=> 6-Hydroxymethyl-7,8-dihydropterin diphosphate. Reaction R03503.
9. From the product of step 7: 6-(Hydroxymethyl)-7,8-dihydropterin <=> Dihydropteroate. 6-(Hydroxymethyl)-7,8-dihydropterin + 4-Aminobenzoate <=> Dihydropteroate + H2O (R03066, EC 2.5.1.15). Catalysed by dihydropteroate synthase: folP (K5I29_04575).
10. From the product of step 8: 6-Hydroxymethyl-7,8-dihydropterin diphosphate <=> Dihydropteroate. 6-Hydroxymethyl-7,8-dihydropterin diphosphate + 4-Aminobenzoate <=> Diphosphate + Dihydropteroate (R03067, EC 2.5.1.15). Catalysed by dihydropteroate synthase: folP.
11. Dihydropteroate <=> Dihydrofolate. ATP + Dihydropteroate + L-Glutamate <=> ADP + Orthophosphate + Dihydrofolate (R02237, EC 6.3.2.12, 6.3.2.17). Catalysed by dihydrofolate synthase / folylpolyglutamate synthase: K5I29_00520.
12. Dihydrofolate <=> Tetrahydrofolate. Tetrahydrofolate + NAD+ <=> Dihydrofolate + NADH + H+ (R00936, EC 1.5.1.3). Catalysed by dihydrofolate reductase: K5I29_13075. Alternatively: Tetrahydrofolate + NADP+ <=> Dihydrofolate + NADPH + H+ (R00939, EC 1.5.1.3). Catalysed by dihydrofolate reductase: K5I29_13075.

## Citrate cycle (TCA cycle, Krebs cycle) (module M00009, partly present)
1. Acetyl-CoA + Oxaloacetate <=> Citrate. Citrate + CoA <=> Acetyl-CoA + H2O + Oxaloacetate (R00351, EC 2.3.3.1). Catalysed by citrate synthase: K5I29_08225.
2. Citrate <=> Isocitrate. Citrate <=> cis-Aconitate + H2O (R01325, EC 4.2.1.3). Catalysed by aconitate hydratase 2 / 2-methylisocitrate dehydratase: K5I29_00235. Then: Isocitrate <=> cis-Aconitate + H2O (R01900, EC 4.2.1.3). Catalysed by aconitate hydratase 2 / 2-methylisocitrate dehydratase: K5I29_00235. Alternatively: Citrate <=> Isocitrate (R01324, EC 4.2.1.3). Catalysed by aconitate hydratase 2 / 2-methylisocitrate dehydratase: K5I29_00235.
3. Isocitrate <=> 2-Oxoglutarate. Reaction R01899 then R00268 or R00267 or R00709.
4. 2-Oxoglutarate + Enzyme N6-(lipoyl)lysine => [Dihydrolipoyllysine-residue succinyltransferase] S-succinyldihydrolipoyllysine. Reaction R00621 (K5I29_12465), as in step 1 of module M00011. Then: Reaction R03316 (K5I29_12465), as in step 1 of module M00011. Alternatively: Reaction R01700 (K5I29_12465), as in step 1 of module M00011.
5. [Dihydrolipoyllysine-residue succinyltransferase] S-succinyldihydrolipoyllysine => Succinyl-CoA + Enzyme N6-(dihydrolipoyl)lysine. Reaction R02570 (K5I29_07500, odhB), as in step 2 of module M00011.
6. Enzyme N6-(dihydrolipoyl)lysine <=> Enzyme N6-(lipoyl)lysine. Reaction R07618 (lpdA), as in step 3 of module M00011.
7. Succinyl-CoA <=> Succinate. Reaction R00405 (sucD, sucC), as in step 4 of module M00011. Alternatively: Reaction R10343 (K5I29_03920), as in step 4 of module M00011.
8. Succinate <=> Fumarate. Reaction R02164 (K5I29_10115, K5I29_11475, K5I29_10110, K5I29_11470, K5I29_10120, K5I29_11480), as in step 5 of module M00011.
9. Fumarate <=> (S)-Malate. Reaction R01082 (K5I29_10580), as in step 6 of module M00011.
10. (S)-Malate <=> Oxaloacetate. Reaction R00342 (K5I29_09940), as in step 7 of module M00011. Alternatively: Reaction R00361 (K5I29_07085), as in step 7 of module M00011.

## Histidine biosynthesis, PRPP => histidine (module M00026, partly present)
1. 5-Phospho-alpha-D-ribose 1-diphosphate <=> 1-(5-Phospho-D-ribosyl)-ATP. 1-(5-Phospho-D-ribosyl)-ATP + Diphosphate <=> ATP + 5-Phospho-alpha-D-ribose 1-diphosphate (R01071, EC 2.4.2.17). Catalysed by ATP phosphoribosyltransferase: hisG (K5I29_06195).
2. 1-(5-Phospho-D-ribosyl)-ATP <=> Phosphoribosyl-AMP. 1-(5-Phospho-D-ribosyl)-ATP + H2O <=> Phosphoribosyl-AMP + Diphosphate (R04035, EC 3.6.1.31). Catalysed by phosphoribosyl-AMP cyclohydrolase / phosphoribosyl-ATP pyrophosphohydrolase: K5I29_06160.
3. Phosphoribosyl-AMP <=> 5-(5-Phospho-D-ribosylaminoformimino)-1-(5-phosphoribosyl)-imidazole-4-carboxamide. Phosphoribosyl-AMP + H2O <=> 5-(5-Phospho-D-ribosylaminoformimino)-1-(5-phosphoribosyl)-imidazole-4-carboxamide (R04037, EC 3.5.4.19). Catalysed by phosphoribosyl-AMP cyclohydrolase / phosphoribosyl-ATP pyrophosphohydrolase: K5I29_06160.
4. 5-(5-Phospho-D-ribosylaminoformimino)-1-(5-phosphoribosyl)-imidazole-4-carboxamide <=> N-(5'-Phospho-D-1'-ribulosylformimino)-5-amino-1-(5''-phospho-D-ribosyl)-4-imidazolecarboxamide (R04640, EC 5.3.1.16). Catalysed by phosphoribosylformimino-5-aminoimidazole carboxamide ribotide isomerase: hisA (K5I29_06170).
5. N-(5'-Phospho-D-1'-ribulosylformimino)-5-amino-1-(5''-phospho-D-ribosyl)-4-imidazolecarboxamide <=> D-erythro-1-(Imidazol-4-yl)glycerol 3-phosphate. N-(5'-Phospho-D-1'-ribulosylformimino)-5-amino-1-(5''-phospho-D-ribosyl)-4-imidazolecarboxamide + L-Glutamine <=> D-erythro-1-(Imidazol-4-yl)glycerol 3-phosphate + 1-(5'-Phosphoribosyl)-5-amino-4-imidazolecarboxamide + L-Glutamate (R04558, EC 4.3.2.10). Catalysed by imidazole glycerol-phosphate synthase subunit HisH: hisH (K5I29_06175).
6. D-erythro-1-(Imidazol-4-yl)glycerol 3-phosphate <=> 3-(Imidazol-4-yl)-2-oxopropyl phosphate. D-erythro-1-(Imidazol-4-yl)glycerol 3-phosphate <=> 3-(Imidazol-4-yl)-2-oxopropyl phosphate + H2O (R03457, EC 4.2.1.19). Catalysed by imidazoleglycerol-phosphate dehydratase / histidinol-phosphatase: hisB (K5I29_06180).
7. 3-(Imidazol-4-yl)-2-oxopropyl phosphate <=> L-Histidinol phosphate. L-Histidinol phosphate + 2-Oxoglutarate <=> 3-(Imidazol-4-yl)-2-oxopropyl phosphate + L-Glutamate (R03243, EC 2.6.1.9). Catalysed by histidinol-phosphate aminotransferase: hisC (K5I29_06185).
8. L-Histidinol phosphate <=> L-Histidinol. L-Histidinol phosphate + H2O <=> L-Histidinol + Orthophosphate (R03013, EC 3.1.3.15). Catalysed by imidazoleglycerol-phosphate dehydratase / histidinol-phosphatase: hisB.
9. L-Histidinol <=> L-Histidinal. L-Histidinol + NAD+ <=> L-Histidinal + NADH + H+ (R03012, EC 1.1.1.23). Catalysed by histidinol dehydrogenase: hisD (K5I29_06190).
10. L-Histidinal <=> L-Histidine. L-Histidinal + H2O + NAD+ <=> L-Histidine + NADH + H+ (R01163, EC 1.1.1.23). Catalysed by histidinol dehydrogenase: hisD.

## Reductive pentose phosphate cycle (Calvin cycle) (module M00165, partly present)
1. CO2 + D-Ribulose 1,5-bisphosphate <=> 3-Phospho-D-glycerate. Reaction R00024.
2. 3-Phospho-D-glycerate <=> 3-Phospho-D-glyceroyl phosphate. Reaction R01512.
3. 3-Phospho-D-glyceroyl phosphate <=> D-Glyceraldehyde 3-phosphate. D-Glyceraldehyde 3-phosphate + Orthophosphate + NAD+ <=> 3-Phospho-D-glyceroyl phosphate + NADH + H+ (R01061, EC 1.2.1.12). Catalysed by glyceraldehyde 3-phosphate dehydrogenase (phosphorylating): K5I29_00260, gap (K5I29_01630), gap (K5I29_03825).
4. D-Glyceraldehyde 3-phosphate <=> Glycerone phosphate (R01015, EC 5.3.1.1). Catalysed by triosephosphate isomerase (TIM): tpiA (K5I29_04600).
5. D-Glyceraldehyde 3-phosphate + Glycerone phosphate <=> D-Fructose 1,6-bisphosphate. D-Fructose 1,6-bisphosphate <=> Glycerone phosphate + D-Glyceraldehyde 3-phosphate (R01068, EC 4.1.2.13). Catalysed by fructose-bisphosphate aldolase, class II: fbaA (K5I29_13050).
6. D-Fructose 1,6-bisphosphate <=> D-Fructose 6-phosphate. D-Fructose 1,6-bisphosphate + H2O <=> D-Fructose 6-phosphate + Orthophosphate (R00762, EC 3.1.3.11). Catalysed by fructose-1,6-bisphosphatase I: fbp (K5I29_12095).
7. D-Fructose 6-phosphate + D-Glyceraldehyde 3-phosphate <=> D-Erythrose 4-phosphate + D-Xylulose 5-phosphate. Reaction R01067 (K5I29_07830, K5I29_07835), as in step 1 of module M00007.
8. D-Erythrose 4-phosphate + Glycerone phosphate <=> Sedoheptulose 1,7-bisphosphate. Sedoheptulose 1,7-bisphosphate <=> Glycerone phosphate + D-Erythrose 4-phosphate (R01829, EC 4.1.2.13). Catalysed by fructose-bisphosphate aldolase, class II: fbaA.
9. From the product of step 7: D-Erythrose 4-phosphate + D-Fructose 6-phosphate <=> Sedoheptulose 7-phosphate + D-Glyceraldehyde 3-phosphate. Reaction R08575 (fsa), as in step 2 of module M00007.
10. From the product of step 8: Sedoheptulose 1,7-bisphosphate <=> Sedoheptulose 7-phosphate. Reaction R01845.
11. Sedoheptulose 7-phosphate + D-Glyceraldehyde 3-phosphate <=> D-Ribose 5-phosphate + D-Xylulose 5-phosphate. Reaction R01641 (K5I29_07830, K5I29_07835), as in step 3 of module M00007.
12. D-Ribose 5-phosphate <=> D-Ribulose 5-phosphate. Reaction R01056 (rpiB), as in step 5 of module M00007.
13. From the product of step 11: D-Xylulose 5-phosphate <=> D-Ribulose 5-phosphate. Reaction R01529 (rpe), as in step 4 of module M00007.
14. D-Ribulose 5-phosphate <=> D-Ribulose 1,5-bisphosphate. Reaction R01523.

## Glycolysis (Embden-Meyerhof pathway), glucose => pyruvate (module M00001, partly present)
1. alpha-D-Glucose <=> alpha-D-Glucose 6-phosphate. Reaction R01786 or R02189 or R09085.
2. alpha-D-Glucose 6-phosphate <=> D-Fructose 6-phosphate (R13199, EC 5.3.1.9). Catalysed by glucose-6-phosphate isomerase: pgi (K5I29_11815).
3. D-Fructose 6-phosphate <=> D-Fructose 1,6-bisphosphate. ATP + D-Fructose 6-phosphate <=> ADP + D-Fructose 1,6-bisphosphate (R00756, EC 2.7.1.11). Catalysed by 6-phosphofructokinase 1: pfkA (K5I29_03820).
4. D-Fructose 1,6-bisphosphate <=> Glycerone phosphate + D-Glyceraldehyde 3-phosphate. Reaction R01068 (fbaA), as in step 5 of module M00165.
5. Glycerone phosphate <=> D-Glyceraldehyde 3-phosphate. Reaction R01015 (tpiA), as in step 4 of module M00165.
6. D-Glyceraldehyde 3-phosphate <=> 3-Phospho-D-glyceroyl phosphate. Reaction R01061 (K5I29_00260, gap), as in step 3 of module M00165.
7. 3-Phospho-D-glyceroyl phosphate <=> 3-Phospho-D-glycerate. Reaction R01512.
8. 3-Phospho-D-glycerate <=> 2-Phospho-D-glycerate. 2-Phospho-D-glycerate <=> 3-Phospho-D-glycerate (R01518, EC 5.4.2.12). Catalysed by 2,3-bisphosphoglycerate-independent phosphoglycerate mutase: gpmI (K5I29_09070).
9. 2-Phospho-D-glycerate <=> Phosphoenolpyruvate. 2-Phospho-D-glycerate <=> Phosphoenolpyruvate + H2O (R00658, EC 4.2.1.11). Catalysed by enolase 1/2/3: eno (K5I29_00210).
10. Phosphoenolpyruvate <=> Pyruvate. ATP + Pyruvate <=> ADP + Phosphoenolpyruvate (R00200, EC 2.7.1.40). Catalysed by pyruvate kinase: pyk (K5I29_10235).

## Menaquinone biosynthesis, chorismate (+ polyprenyl-PP) => menaquinol (module M00116, partly present)
1. Chorismate <=> Isochorismate (R01717, EC 5.4.4.2). Catalysed by isochorismate synthase: K5I29_05565.
2. Isochorismate <=> 2-Succinyl-5-enolpyruvyl-6-hydroxy-3-cyclohexene-1-carboxylate. Isochorismate + 2-Oxoglutarate <=> 2-Succinyl-5-enolpyruvyl-6-hydroxy-3-cyclohexene-1-carboxylate + CO2 (R08165, EC 2.2.1.9). Catalysed by 2-succinyl-5-enolpyruvyl-6-hydroxy-3-cyclohexene-1-carboxylate synthase: menD (K5I29_05900).
3. 2-Succinyl-5-enolpyruvyl-6-hydroxy-3-cyclohexene-1-carboxylate <=> (1R,6R)-6-Hydroxy-2-succinylcyclohexa-2,4-diene-1-carboxylate. Reaction R08166.
4. (1R,6R)-6-Hydroxy-2-succinylcyclohexa-2,4-diene-1-carboxylate <=> 2-Succinylbenzoate. 2-Succinylbenzoate + H2O <=> (1R,6R)-6-Hydroxy-2-succinylcyclohexa-2,4-diene-1-carboxylate (R04031, EC 4.2.1.113). Catalysed by o-succinylbenzoate synthase: K5I29_01470.
5. 2-Succinylbenzoate <=> 2-Succinylbenzoyl-CoA. ATP + 2-Succinylbenzoate + CoA <=> AMP + Diphosphate + 2-Succinylbenzoyl-CoA (R04030, EC 6.2.1.26). Catalysed by o-succinylbenzoate---CoA ligase: K5I29_03205.
6. 2-Succinylbenzoyl-CoA <=> 1,4-Dihydroxy-2-naphthoyl-CoA. 2-Succinylbenzoyl-CoA <=> 1,4-Dihydroxy-2-naphthoyl-CoA + H2O (R07263, EC 4.1.3.36). Catalysed by naphthoate synthase: K5I29_01445.
7. 1,4-Dihydroxy-2-naphthoyl-CoA <=> 1,4-Dihydroxy-2-naphthoate. 1,4-Dihydroxy-2-naphthoyl-CoA + H2O <=> 1,4-Dihydroxy-2-naphthoate + CoA (R07262, EC 3.1.2.28). Catalysed by 1,4-dihydroxy-2-naphthoyl-CoA hydrolase: K5I29_05570.
8. 1,4-Dihydroxy-2-naphthoate + all-trans-Polyprenyl diphosphate <=> Demethylmenaquinol. all-trans-Polyprenyl diphosphate + 1,4-Dihydroxy-2-naphthoate <=> Demethylmenaquinol + Diphosphate + CO2 (R10757, EC 2.5.1.74). Catalysed by 1,4-dihydroxy-2-naphthoate polyprenyltransferase: menA (K5I29_01460).
9. Demethylmenaquinol <=> Menaquinol. Demethylmenaquinol + S-Adenosyl-L-methionine <=> Menaquinol + S-Adenosyl-L-homocysteine (R09736, EC 2.1.1.163). Catalysed by demethylmenaquinone methyltransferase / 2-methoxy-6-polyprenyl-1,4-benzoquinol methylase: ubiE (K5I29_13070).

## Lysine biosynthesis, succinyl-DAP pathway, aspartate => lysine (module M00016, partly present)
1. L-Aspartate <=> 4-Phospho-L-aspartate. ATP + L-Aspartate <=> ADP + 4-Phospho-L-aspartate (R00480, EC 2.7.2.4). Catalysed by aspartate kinase: K5I29_12085.
2. 4-Phospho-L-aspartate <=> L-Aspartate 4-semialdehyde. L-Aspartate 4-semialdehyde + Orthophosphate + NADP+ <=> 4-Phospho-L-aspartate + NADPH + H+ (R02291, EC 1.2.1.11). Catalysed by aspartate-semialdehyde dehydrogenase: K5I29_12230.
3. L-Aspartate 4-semialdehyde <=> (2S,4S)-4-Hydroxy-2,3,4,5-tetrahydrodipicolinate. L-Aspartate 4-semialdehyde + Pyruvate <=> (2S,4S)-4-Hydroxy-2,3,4,5-tetrahydrodipicolinate + H2O (R10147, EC 4.3.3.7). Catalysed by 4-hydroxy-tetrahydrodipicolinate synthase: K5I29_03405, dapA (K5I29_04465).
4. (2S,4S)-4-Hydroxy-2,3,4,5-tetrahydrodipicolinate <=> 2,3,4,5-Tetrahydrodipicolinate. 2,3,4,5-Tetrahydrodipicolinate + NAD+ + H2O <=> (2S,4S)-4-Hydroxy-2,3,4,5-tetrahydrodipicolinate + NADH + H+ (R04198, EC 1.17.1.8). Catalysed by 4-hydroxy-tetrahydrodipicolinate reductase: dapB (K5I29_07040). Alternatively: 2,3,4,5-Tetrahydrodipicolinate + NADP+ + H2O <=> (2S,4S)-4-Hydroxy-2,3,4,5-tetrahydrodipicolinate + NADPH + H+ (R04199, EC 1.17.1.8). Catalysed by 4-hydroxy-tetrahydrodipicolinate reductase: dapB.
5. 2,3,4,5-Tetrahydrodipicolinate <=> N-Succinyl-2-L-amino-6-oxoheptanedioate. Succinyl-CoA + 2,3,4,5-Tetrahydrodipicolinate + H2O <=> CoA + N-Succinyl-2-L-amino-6-oxoheptanedioate (R04365, EC 2.3.1.117). Catalysed by 2,3,4,5-tetrahydropyridine-2,6-dicarboxylate N-succinyltransferase: K5I29_07095.
